Nucleotide excision repair - Campylobacter lari NCTC 11845
KEGG pathway cln03420
Organism: Campylobacter lari NCTC 11845 (Prokaryotes > Bacteria > Campylobacterota > Campylobacter)
Genes are placed on KEGG's reference pathway by orthology. The organism may not use every step.
Class: Genetic Information Processing > Replication and repair

Genes:
* mfd (UPTC3659_1251): transcription-repair coupling factor [K03723; EC 5.6.2.4]
* uvrA (UPTC3659_1558): UvrABC nucleotide excision repair complex, subunit UvrA [K03701]
* uvrB (UPTC3659_1414): UvrABC nucleotide excision repair complex, subunit UvrB [K03702]
* uvrC (UPTC3659_0526): UvrABC nucleotide excision repair complex, subunit UvrC [K03703]
* rep (UPTC3659_0899): ATP-dependent DNA helicase [K03657; EC 5.6.2.4]
* UPTC3659_1268: UvrD/REP family helicase [K03657; EC 5.6.2.4]
* ligA (UPTC3659_0772): DNA ligase, NAD-dependent [K01972; EC 6.5.1.2]
